One subsystem of SRR9206082.asm1 (Gibbons-Lab/2021_microbiome_course_data), a genome-scale metabolic model of an organism or community that the file does not name: 6 reactions and 6 genes.
The model file names no subsystems; reactions are grouped by the subsystem or pathway that their identifiers have in BiGG, VMH, KEGG or MetaCyc, so a group may be only a fragment of its pathway.

- H2O + Se-Adenosylselenohomocysteine -> Adenosine + Selenohomocysteine in the cytosol. Se-Adenosylselenohomocysteine hydrolase (EC 3.3.1.1), encoded by k141_910_38.
- H2O + Se-Adenosylselenohomocysteine <-> Adenosine + Selenohomocysteine in the cytosol. Se-Adenosylselenohomocysteine hydrolase (EC 3.3.1.1), encoded by k141_910_38.
- ATP + H+ + Selenate -> Adenylylselenate + Diphosphate in the cytosol. Selenate adenylyltransferase (EC 2.7.7.4), encoded by k141_75_15 or (k141_75_16 and k141_75_17).
- Adenylylselenate + ATP -> 3'-Phosphoadenylylselenate + ADP + H+ in the cytosol. Adenylyl-selenate kinase (EC 2.7.1.25), encoded by k141_75_15 or (k141_75_16 and k141_75_17).
- O-Acetyl-L-serine + Selenide -> Acetate + Selenocysteine in the cytosol. O3-Acetyl-L-serine acetate-lyase (adding hydrogen sulfide), cytosol (EC 2.5.1.47), encoded by k141_689_7.
- NADPH + Selenocysteine -> L-Alanine + NADP+ + Selenide in the cytosol. Selenocysteine lyase (nadph), encoded by k141_1041_155.

Genes: k141_689_7, k141_75_15, k141_75_16, k141_75_17, k141_910_38, k141_1041_155

Subsystem: Selenoamino acid metabolism